Biotin metabolism in Cellulomonas flavigena (strain ATCC 482 / DSM 20109 / NCIB 8073 / NRS 134)
Subsystem of Path2Models BMID000000140743, a genome-scale metabolic model of Cellulomonas flavigena (strain ATCC 482 / DSM 20109 / NCIB 8073 / NRS 134). It holds 8 reactions and 9 genes.
The model assigns no subsystems; reactions are grouped by the KEGG pathway of their KEGG reaction, so a group may be only a fragment of its pathway. Arrows are two-way because the pipeline did not curate directions.

1. Biotinyl-5'-AMP:apo-[carboxylase] ligase (AMP-forming) (MNXR48741_i), EC 6.3.4.10, 6.3.4.11, 6.3.4.15, 6.3.4.9
   H(+) + AMP + Holo-[carboxylase] <-> biotinyl-5'-AMP + Apo-[carboxylase]  (intracellular)
   Genes: Cfla_1042

2. biotin:CoA ligase (AMP-forming) (MNXR934_i), EC 6.2.1.11, 6.3.4.10, 6.3.4.11, 6.3.4.15, 6.3.4.9
   H(+) + ATP + biotin <-> diphosphate(3-) + biotinyl-5'-AMP  (intracellular)
   Genes: Cfla_1042

3. 3-hydroxyglutaryl-[acp]-methyl-ester:NADP+ oxidoreductase (MNXR61368_i), EC 1.1.1.100
   H(+) + NADPH + 3-Ketoglutaryl-[acp] methyl ester <-> NADP(+) + 3-Hydroxyglutaryl-[acp] methyl ester  (intracellular)
   Genes: Cfla_0237 or Cfla_0550 or Cfla_0873 or Cfla_1686 or Cfla_2938

4. glutaryl-[acp]-methyl-ester:NADP+ oxidoreductase (MNXR61370_i), EC 1.3.1.10
   H(+) + NADPH + Enoylglutaryl-[acp] methyl ester <-> NADP(+) + Glutaryl-[acp] methyl ester  (intracellular)
   Genes: Cfla_0848 or Cfla_1687

5. glutaryl-[acp]-methyl-ester:malonyl-[acyl-carrier protein] C-acyltransferase (decarboxylating) (MNXR61371_i), EC 2.3.1.179, 2.3.1.41
   CO(2) + holo-[acyl-carrier protein] + 3-Ketopimeloyl-[acp] methyl ester <-> carboxyacetyl-[acyl-carrier protein] + Glutaryl-[acp] methyl ester  (intracellular)
   Genes: Cfla_2153

6. malonyl-[acyl-carrier protein]-methyl-ester:malonyl-[acyl-carrier protein] C-acyltransferase (MNXR61367_i), EC 2.3.1.179, 2.3.1.41
   CO(2) + holo-[acyl-carrier protein] + 3-Ketoglutaryl-[acp] methyl ester <-> carboxyacetyl-[acyl-carrier protein] + Malonyl-[acp] methyl ester  (intracellular)
   Genes: Cfla_2153

7. 3-hydroxypimeloyl-[acp]-methyl-ester:NADP+ oxidoreductase (MNXR61372_i), EC 1.1.1.100
   H(+) + NADPH + 3-Ketopimeloyl-[acp] methyl ester <-> NADP(+) + 3-Hydroxypimeloyl-[acp] methyl ester  (intracellular)
   Genes: Cfla_0237 or Cfla_0550 or Cfla_0873 or Cfla_1686 or Cfla_2938

8. pimelyl-[acyl-carrier protein]-methyl-ester:NADP+ oxidoreductase (MNXR61374_i), EC 1.3.1.10
   H(+) + NADPH + Enoylpimeloyl-[acp] methyl ester <-> Pimelyl-[acyl-carrier protein] methyl ester + NADP(+)  (intracellular)
   Genes: Cfla_0848 or Cfla_1687

Genes: Cfla_1042, Cfla_0237, Cfla_0550, Cfla_0873, Cfla_1686, Cfla_2938, Cfla_0848, Cfla_1687, Cfla_2153